Monobactam biosynthesis - Staphylococcus aureus subsp. aureus TCH60
KEGG pathway suq00261
Organism: Staphylococcus aureus subsp. aureus TCH60 (Prokaryotes > Bacteria > Bacilli > Staphylococcus)
The steps and any description are KEGG's general ones. This genome's genes are matched to them by orthology.
Class: Metabolism > Biosynthesis of other secondary metabolites

## Reactions
- L-Aspartate => 4-Phospho-L-aspartate. ATP + L-Aspartate <=> ADP + 4-Phospho-L-aspartate (R00480, EC 2.7.2.4). Catalysed by aspartate kinase: HMPREF0772_11881, HMPREF0772_11816.
- Pyruvate + L-Aspartate 4-semialdehyde => (2S,4S)-4-Hydroxy-2,3,4,5-tetrahydrodipicolinate. L-Aspartate 4-semialdehyde + Pyruvate <=> (2S,4S)-4-Hydroxy-2,3,4,5-tetrahydrodipicolinate + H2O (R10147, EC 4.3.3.7). Catalysed by 4-hydroxy-tetrahydrodipicolinate synthase: dapA (HMPREF0772_11814).
- (2S,4S)-4-Hydroxy-2,3,4,5-tetrahydrodipicolinate => 2,3,4,5-Tetrahydrodipicolinate. 2,3,4,5-Tetrahydrodipicolinate + NAD+ + H2O <=> (2S,4S)-4-Hydroxy-2,3,4,5-tetrahydrodipicolinate + NADH + H+ (R04198, EC 1.17.1.8). Catalysed by 4-hydroxy-tetrahydrodipicolinate reductase: dapB (HMPREF0772_11813).
- (2S,4S)-4-Hydroxy-2,3,4,5-tetrahydrodipicolinate => 2,3,4,5-Tetrahydrodipicolinate. 2,3,4,5-Tetrahydrodipicolinate + NADP+ + H2O <=> (2S,4S)-4-Hydroxy-2,3,4,5-tetrahydrodipicolinate + NADPH + H+ (R04199, EC 1.17.1.8). Catalysed by 4-hydroxy-tetrahydrodipicolinate reductase: dapB.

## Other genes on the map
- asd (HMPREF0772_11815): aspartate-semialdehyde dehydrogenase [K00133; EC 1.2.1.11]
